Pathway: Tryptophan metabolism - Corynebacterium sp. 22KM0430
KEGG pathway cork00380
Organism: Corynebacterium sp. 22KM0430
Derived from the reference map by orthology, which does not show that the pathway is active here.
Only part of this genome's gene assignments is listed here.
Class: Metabolism > Amino acid metabolism

Reactions
  2-Oxoadipate => Glutaryl-CoA. 2-Oxoadipate + CoA + NAD+ <=> Glutaryl-CoA + CO2 + NADH + H+ (R01933, EC 1.2.1.-). Catalysed by dihydrolipoyl dehydrogenase: lpdA (OLX12_01150).
